Organism: Homo sapiens
Category: Metabolic

Description:
A triglyceride (TG, triacylglycerol, TAG, or triacylglyceride) is an ester derived from glycerol and three fatty acids. Triglycerides are the main constituents of body fat in humans and other animals, as well as vegetable fat. They are also present in the blood to enable the bidirectional transference of adipose fat and blood glucose from the liver, and are a major component of human skin oils. (Wikipedia) De novo biosynthesis of triglycerides is also known as the phosphatidic acid pathway, and it is mainly associated with the liver and adipose tissue. All membrane-localized enzymes are coloured dark green in the image. First, dihydroxyacetone phosphate (or glycerone phosphate) from glycolysis is used by the cytosolic enzyme glycerol-3-phosphate dehydrogenase [NAD(+)] to synthesize sn-glycerol 3-phosphate. Second, the mitochondrial outer membrane enzyme glycerol-3-phosphate acyltransferase esterifies an acyl-group to the sn-1 position of sn-glycerol 3-phosphate to form 1-acyl-sn-glycerol 3-phosphate (lysophosphatidic acid or LPA). The next three steps are localized to the endoplasmic reticulum membrane. The enzyme 1-acyl-sn-glycerol-3-phosphate acyltransferase converts LPA into phosphatidic acid (1,2-diacyl-sn-glycerol 3-phosphate) by esterifying an acyl-group to the sn-2 position of the glycerol backbone. Next, magnesium-dependent phosphatidate phosphatase catalyzes the conversion of phosphatidic acid into diacylglycerol. Last, the enzyme diacylglycerol O-acyltransferase synthesizes triacylglycerol from diacylglycerol and a fatty acyl-CoA.

Proteins:
Glycerol-3-phosphate acyltransferase 1, mitochondrial (GPAM, Q9HCL2); Glycerol-3-phosphate dehydrogenase [NAD(+)], cytoplasmic (GPD1, P21695); 1-acyl-sn-glycerol-3-phosphate acyltransferase alpha (AGPAT1, Q99943); Diacylglycerol O-acyltransferase 1 (DGAT1, O75907); Phosphatidate phosphatase LPIN1 (LPIN1, Q14693)

Metabolites:
Arachidonyl-CoA; Coenzyme A; DG(18:3(6Z,9Z,12Z)/20:0/0:0); Dihydroxyacetone phosphate; Eicosanoyl-CoA; Glycerol 3-phosphate; Hydrogen Ion; LPA(18:3(6Z,9Z,12Z)/0:0); NAD; NADH; PA(18:3(6Z,9Z,12Z)/20:0); Phosphate; TG(18:3(6Z,9Z,12Z)/20:0/20:4(5Z,8Z,11Z,14Z)); Water; gamma-Linolenoyl-CoA

Steps:
1. NADH + Dihydroxyacetone phosphate + Hydrogen Ion => NAD + Glycerol 3-phosphate; enzyme: Glycerol-3-phosphate dehydrogenase [NAD(+)], cytoplasmic (GPD1)
2. gamma-Linolenoyl-CoA + Glycerol 3-phosphate => Coenzyme A + LPA(18:3(6Z,9Z,12Z)/0:0); enzyme: Glycerol-3-phosphate acyltransferase 1, mitochondrial (GPAM)
3. Eicosanoyl-CoA + LPA(18:3(6Z,9Z,12Z)/0:0) => Coenzyme A + PA(18:3(6Z,9Z,12Z)/20:0); enzyme: 1-acyl-sn-glycerol-3-phosphate acyltransferase alpha (AGPAT1)
4. Water + PA(18:3(6Z,9Z,12Z)/20:0) => DG(18:3(6Z,9Z,12Z)/20:0/0:0) + Phosphate; enzyme: Phosphatidate phosphatase LPIN1 (LPIN1)
5. DG(18:3(6Z,9Z,12Z)/20:0/0:0) + Arachidonyl-CoA => Coenzyme A + TG(18:3(6Z,9Z,12Z)/20:0/20:4(5Z,8Z,11Z,14Z)); enzyme: Diacylglycerol O-acyltransferase 1 (DGAT1)

Linked pathways:
Glycolysis via Dihydroxyacetone phosphate

References:
PMID 18238778, PMID 21873652, PMID 16214399, PMID 8944226, PMID 24549054, PMID 7772607, PMID 14702039, PMID 17974005

Pathway: De Novo Triacylglycerol Biosynthesis TG(18:3(6Z,9Z,12Z)/20:0/20:4(5Z,8Z,11Z,14Z)) (SMP0024469, PW025344)